One subsystem of Path2Models BMID000000141110, a genome-scale metabolic model of Laribacter hongkongensis (strain HLHK9): 12 reactions and 13 genes.
The model assigns no subsystems; reactions are grouped by the KEGG pathway of their KEGG reaction, so a group may be only a fragment of its pathway. Arrows are two-way because the pipeline did not curate directions.

1. ATP:FMN adenylyltransferase, EC 2.7.7.2
   H(+) + ATP + flavin mononucleotide <-> diphosphate(3-) + FAD  (intracellular)
   Genes: LHK_00613 or MetaCyc_GHO5_621_MONOMER
   KEGG R00161

2. GTP 7,8-8,9-dihydrolase (diphosphate-forming), EC 3.5.4.25
   3 H2O + GTP <-> 2 H(+) + diphosphate(3-) + formate + 2,5-diamino-4-hydroxy-6-(5-phosphonatoribosylamino)pyrimidine(3-)  (intracellular)
   Genes: LHK_02390 or MetaCyc_GHO5_2425_MONOMER
   KEGG R00425

3. 2,5-Diamino-6-hydroxy-4-(5-phosphoribosylamino)-pyrimidine 2-aminohydrolase, EC 3.5.4.26
   H(+) + H2O + 2,5-diamino-4-hydroxy-6-(5-phosphonatoribosylamino)pyrimidine(3-) <-> NH4(+) + 5-amino-6-(5-phospho-D-ribosylamino)uracil  (intracellular)
   Genes: LHK_00732 or MetaCyc_GHO5_742_MONOMER
   KEGG R03459

4. 5-amino-6-(5-phosphoribitylamino)uracil:NADP+ 1'-oxidoreductase, EC 1.1.1.193
   H(+) + 5-amino-6-(5-phospho-D-ribosylamino)uracil + NADPH <-> 5-amino-6-(5-phospho-D-ribitylamino)uracil + NADP(+)  (intracellular)
   Genes: LHK_00732 or MetaCyc_GHO5_742_MONOMER
   KEGG R03458

5. R07280, EC 3.1.3.-
   5-amino-6-(D-ribitylamino)uracil + phosphate <-> 5-amino-6-(5-phospho-D-ribitylamino)uracil + H2O  (intracellular)
   KEGG R07280

6. D-ribulose 5-phosphate formate-lyase (L-3,4-dihydroxybutan-2-one 4-phosphate-forming), EC 4.1.99.12
   H(+) + 1-deoxy-L-glycero-tetrulose 4-phosphate + formate <-> D-ribulose 5-phosphate(2-)  (intracellular)
   Genes: LHK_02390 or MetaCyc_GHO5_2425_MONOMER
   KEGG R07281

7. riboflavin-5-phosphate phosphohydrolase (acid optimum), EC 3.1.3.-, 3.1.3.2
   H2O + flavin mononucleotide <-> riboflavin + phosphate  (intracellular)
   Genes: LHK_03226
   KEGG R00548

8. ATP:riboflavin 5'-phosphotransferase, EC 2.7.1.26
   H(+) + flavin mononucleotide + ADP <-> riboflavin + ATP  (intracellular)
   Genes: LHK_00613 or MetaCyc_GHO5_621_MONOMER
   KEGG R00549

9. 6,7-Dimethyl-8-(1-D-ribityl)lumazine:6,7-dimethyl-8-(1-D-ribityl)lumazine 2,3-butanediyltransferase, EC 2.5.1.9
   H(+) + riboflavin + 5-amino-6-(D-ribitylamino)uracil <-> H(+) + 2 6,7-dimethyl-8-(1-D-ribityl)lumazine  (intracellular)
   Genes: LHK_02392 or MetaCyc_GHO5_2424_MONOMER or MetaCyc_GHO5_2427_MONOMER
   KEGG R00066

10. 5-amino-6-(D-ribitylamino)uracil butanedionetransferase, EC 2.5.1.78, 2.5.1.9
   H(+) + 6,7-dimethyl-8-(1-D-ribityl)lumazine + 2 H2O + phosphate <-> H(+) + 1-deoxy-L-glycero-tetrulose 4-phosphate + 5-amino-6-(D-ribitylamino)uracil  (intracellular)
   Genes: LHK_02389 or MetaCyc_GHO5_2424_MONOMER
   KEGG R04457

11. CTP:riboflavin 5'-phosphotransferase, EC 2.7.1.161
   H(+) + CDP + flavin mononucleotide <-> riboflavin + CTP(3-)  (intracellular)
   Genes: LHK_00613
   KEGG R08574

12. FMNH2:NAD+ oxidoreductase, EC 1.5.1.-, 1.5.1.29, 1.5.1.39, 1.5.1.41, 1.5.1.42
   2 H(+) + NADH(2-) + flavin mononucleotide <-> FMNH2 + NAD(+)  (intracellular)
   Genes: MetaCyc_GHO5_951_MONOMER or MetaCyc_GHO5_2692_MONOMER
   KEGG R05705

Genes: LHK_02390, MetaCyc_GHO5_2425_MONOMER, LHK_00613, MetaCyc_GHO5_621_MONOMER, LHK_03226, LHK_00732, MetaCyc_GHO5_742_MONOMER, LHK_02389, MetaCyc_GHO5_2424_MONOMER, LHK_02392, MetaCyc_GHO5_2427_MONOMER, MetaCyc_GHO5_951_MONOMER, MetaCyc_GHO5_2692_MONOMER

Subsystem: Riboflavin metabolism